Pathway: Sulfur cycle - Gasterosteus aculeatus (three-spined stickleback)
KEGG pathway gat01320
Organism: Gasterosteus aculeatus (three-spined stickleback) (Eukaryotes > Animals > Fishes > other Teleostei)
Projected from a reference pathway through KEGG orthologs, so not all of it need apply to this organism.
Class: Pathway map

## Reactions
- Sulfate => Adenylyl sulfate. ATP + Sulfate <=> Diphosphate + Adenylyl sulfate (R00529, EC 2.7.7.4). Catalysed by 3'-phosphoadenosine 5'-phosphosulfate synthase: 120820468, papss1 (120825741).
- Adenylyl sulfate => 3'-Phosphoadenylyl sulfate. ATP + Adenylyl sulfate <=> ADP + 3'-Phosphoadenylyl sulfate (R00509, EC 2.7.1.25). Catalysed by 3'-phosphoadenosine 5'-phosphosulfate synthase: 120820468, papss1.
